Vitamin B6 metabolism in Homo sapiens
Subsystem of blankName (saracardoso/Metabolic_Models), a genome-scale metabolic model of Homo sapiens. It holds 11 reactions and 8 genes.

1. MAR04064, EC 3.1.3.74
   H2O + pyridoxal-phosphate => Pi + pyridoxal  (cytosol)
   Genes: SH3BP1 or ENSG00000100101 or PHOSPHO2 or KLHL23 or PDXP
   Evidence: PMID 1322411, 14522954
   KEGG R00173; MetaNetX MNXR103368

2. MAR04065, EC 2.7.1.35
   ATP + pyridoxal => ADP + H+ + pyridoxal-phosphate  (cytosol)
   Genes: PDXK
   Evidence: PMID 6088736
   KEGG R00174; MetaNetX MNXR103361 Closed in the default model.

3. MAR04071, EC 1.1.3.12, 1.4.3.5
   H2O2 + pyridoxal => O2 + pyridoxine  (cytosol)
   Genes: PNPO
   Evidence: PMID 6088736, 9601034
   Rhea 15036, 15033; KEGG R01711; MetaNetX MNXR103363 Closed in the default model.

4. MAR04066, EC 2.7.1.35
   ATP + pyridoxine => ADP + H+ + pyridoxine-phosphate  (cytosol)
   Genes: PDXK
   Evidence: PMID 6088736
   KEGG R01909; MetaNetX MNXR103362 Closed in the default model.

5. MAR04067, EC 1.4.3.5
   O2 + pyridoxine-phosphate => H2O2 + pyridoxal-phosphate  (cytosol)
   Genes: PNPO
   Evidence: PMID 6088736, 9601034
   KEGG R00278; MetaNetX MNXR102438 Closed in the default model.

6. MAR08725, EC 3.1.3.74
   H2O + pyridoxine-phosphate => Pi + pyridoxine  (cytosol)
   Genes: PHOSPHO2 or PDXP
   KEGG R01911; MetaNetX MNXR102440

7. MAR08102, EC 1.2.3.1
   H2O + O2 + pyridoxal => 4-pyridoxate + H2O2  (cytosol)
   Genes: AOX1
   KEGG R01709; MetaNetX MNXR103360, MNXR107137

8. MAR04068, EC 2.7.1.35
   ATP + pyridoxamine => ADP + H+ + pyridoxamine-phosphate  (cytosol)
   Genes: PDXK
   Evidence: PMID 6088736
   KEGG R02493; MetaNetX MNXR103357 Closed in the default model.

9. MAR04069, EC 1.4.3.5
   H2O + O2 + pyridoxamine-phosphate => H+ + H2O2 + NH3 + pyridoxal-phosphate  (cytosol)
   Genes: PNPO
   Evidence: PMID 6088736, 9601034
   KEGG R00277; MetaNetX MNXR103355 Closed in the default model.

10. MAR08724, EC 3.1.3.74
   H2O + pyridoxamine-phosphate => Pi + pyridoxamine  (cytosol)
   Genes: PHOSPHO2 or PDXP
   KEGG R02494; MetaNetX MNXR100763 Closed in the default model.

11. MAR04070, EC 1.4.3.5
   H2O + O2 + pyridoxamine => H+ + H2O2 + NH3 + pyridoxal  (cytosol)
   Genes: PNPO
   Evidence: PMID 6088736, 9601034
   KEGG R01710; MetaNetX MNXR103367

Genes: SH3BP1, ENSG00000100101, PHOSPHO2, KLHL23, PDXP, PDXK, PNPO, AOX1